One subsystem of blankName (saracardoso/Metabolic_Models), a genome-scale metabolic model of Homo sapiens: 35 reactions and 21 genes.

reaction | equation | compartment | EC | gene rule | PMID
MAR05258 | albumin + 608 ATP + 1216 H2O => 608 ADP + 63 alanine + 27 arginine + 17 asparagine + 36 aspartate + 35 cysteine + 62 glutamate + 20 glutamine + 13 glycine + 619 H+ + 16 histidine + 9 isoleucine + 64 leucine + 60 lysine + 7 methionine + 35 phenylalanine + 608 Pi + 24 proline + 28 serine + 29 threonine + 2 tryptophan + 19 tyrosine + 43 valine | cytosol | - | ALB | - Closed in the default model.
MAR05259 | albumin [lysosome] + 608 ATP [lysosome] + 1216 H2O [lysosome] => 608 ADP [lysosome] + 63 alanine [lysosome] + 27 arginine [lysosome] + 17 asparagine [lysosome] + 36 aspartate [lysosome] + 35 cysteine [lysosome] + 62 glutamate [lysosome] + 20 glutamine [lysosome] + 13 glycine [lysosome] + 619 H+ [cytosol] + 16 histidine [lysosome] + 9 isoleucine [lysosome] + 64 leucine [lysosome] + 60 lysine [lysosome] + 7 methionine [lysosome] + 35 phenylalanine [lysosome] + 608 Pi [lysosome] + 24 proline [lysosome] + 28 serine [lysosome] + 29 threonine [lysosome] + 2 tryptophan [lysosome] + 19 tyrosine [lysosome] + 43 valine [lysosome] | several | - | CTSA or CTSG or LGMN or CTSZ or CTSH or CTSC or CTSD or NAPSA or CTSL or CTSV or CTSK or CTSS or CTSB or TPP1 or CTSW or CTSF or CTSE or CTSO | - Closed in the default model.
MAR05260 | antichymotrypsin + 422 ATP + 844 H2O => 422 ADP + 34 alanine + 16 arginine + 19 asparagine + 25 aspartate + 3 cysteine + 29 glutamate + 17 glutamine + 16 glycine + 434 H+ + 9 histidine + 20 isoleucine + 59 leucine + 26 lysine + 14 methionine + 25 phenylalanine + 422 Pi + 16 proline + 30 serine + 29 threonine + 3 tryptophan + 9 tyrosine + 24 valine | cytosol | - | - | - Closed in the default model.
MAR05261 | antichymotrypsin + 422 ATP + 844 H2O => 422 ADP + 34 alanine + 16 arginine + 19 asparagine + 25 aspartate + 3 cysteine + 29 glutamate + 17 glutamine + 16 glycine + 434 H+ + 9 histidine + 20 isoleucine + 59 leucine + 26 lysine + 14 methionine + 25 phenylalanine + 422 Pi + 16 proline + 30 serine + 29 threonine + 3 tryptophan + 9 tyrosine + 24 valine | lysosome | - | CTSA or CTSG or LGMN or CTSZ or CTSH or CTSC or CTSD or NAPSA or CTSL or CTSV or CTSK or CTSS or CTSB or TPP1 or CTSW or CTSF or CTSE or CTSO | - Closed in the default model.
MAR05262 | antitrypsin + 417 ATP + 834 H2O => 417 ADP + 26 alanine + 7 arginine + 19 asparagine + 24 aspartate + 3 cysteine + 32 glutamate + 18 glutamine + 24 glycine + 432 H+ + 13 histidine + 20 isoleucine + 51 leucine + 34 lysine + 10 methionine + 27 phenylalanine + 417 Pi + 19 proline + 25 serine + 30 threonine + 3 tryptophan + 6 tyrosine + 27 valine | cytosol | - | - | - Closed in the default model.
MAR05263 | antitrypsin + 417 ATP + 834 H2O => 417 ADP + 26 alanine + 7 arginine + 19 asparagine + 24 aspartate + 3 cysteine + 32 glutamate + 18 glutamine + 24 glycine + 432 H+ + 13 histidine + 20 isoleucine + 51 leucine + 34 lysine + 10 methionine + 27 phenylalanine + 417 Pi + 19 proline + 25 serine + 30 threonine + 3 tryptophan + 6 tyrosine + 27 valine | lysosome | - | CTSA or CTSG or LGMN or CTSZ or CTSH or CTSC or CTSD or NAPSA or CTSL or CTSV or CTSK or CTSS or CTSB or TPP1 or CTSW or CTSF or CTSE or CTSO | - Closed in the default model.
MAR05264 | apoB100 + 4560 ATP + 9120 H2O => 4560 ADP + 275 alanine + 150 arginine + 247 asparagine + 233 aspartate + 25 cysteine + 298 glutamate + 230 glutamine + 207 glycine + 4584 H+ + 115 histidine + 285 isoleucine + 533 leucine + 357 lysine + 79 methionine + 224 phenylalanine + 4560 Pi + 171 proline + 392 serine + 300 threonine + 37 tryptophan + 151 tyrosine + 252 valine | cytosol | - | - | - Closed in the default model.
MAR05265 | apoB100 + 4560 ATP + 9120 H2O => 4560 ADP + 275 alanine + 150 arginine + 247 asparagine + 233 aspartate + 25 cysteine + 298 glutamate + 230 glutamine + 207 glycine + 4584 H+ + 115 histidine + 285 isoleucine + 533 leucine + 357 lysine + 79 methionine + 224 phenylalanine + 4560 Pi + 171 proline + 392 serine + 300 threonine + 37 tryptophan + 151 tyrosine + 252 valine | lysosome | - | CTSA or CTSG or LGMN or CTSZ or CTSH or CTSC or CTSD or NAPSA or CTSL or CTSV or CTSK or CTSS or CTSB or TPP1 or CTSW or CTSF or CTSE or CTSO | -
MAR05266 | apo-[ACP] + 123 ATP + 246 H2O => 123 ADP + 11 alanine + 9 arginine + asparagine + 8 aspartate + 2 cysteine + 5 glutamate + 7 glutamine + 6 glycine + 123 H+ + histidine + 4 isoleucine + 20 leucine + 4 lysine + 5 methionine + 3 phenylalanine + 123 Pi + 9 proline + 8 serine + 6 threonine + 4 tyrosine + 11 valine | cytosol | - | - | - Closed in the default model.
MAR05267 | 86 ATP + 172 H2O + mitoApo-[ACP] => 86 ADP + 3 alanine + arginine + asparagine + 13 aspartate + cysteine + 9 glutamate + 3 glutamine + 3 glycine + 100 H+ + histidine + 8 isoleucine + 10 leucine + 7 lysine + 5 methionine + 3 phenylalanine + 86 Pi + 5 proline + 3 serine + threonine + 4 tyrosine + 6 valine | mitochondria | - | - | - Closed in the default model.
MAR05268 | apoC1 + 82 ATP + 164 H2O => 82 ADP + 5 alanine + 4 arginine + asparagine + 4 aspartate + 8 glutamate + 3 glutamine + 3 glycine + 81 H+ + 4 isoleucine + 12 leucine + 9 lysine + 2 methionine + 4 phenylalanine + 82 Pi + 4 proline + 9 serine + 3 threonine + tryptophan + 7 valine | cytosol | - | - | - Closed in the default model.
MAR05269 | apoC2 + 100 ATP + 200 H2O => 100 ADP + 7 alanine + 2 arginine + asparagine + 4 aspartate + 8 glutamate + 8 glutamine + 5 glycine + 104 H+ + isoleucine + 15 leucine + 6 lysine + 3 methionine + 4 phenylalanine + 100 Pi + 5 proline + 9 serine + 10 threonine + tryptophan + 5 tyrosine + 7 valine | cytosol | - | - | - Closed in the default model.
MAR05270 | apoC3 + 98 ATP + 196 H2O => 98 ADP + 15 alanine + 4 arginine + 7 aspartate + 5 glutamate + 6 glutamine + 3 glycine + 100 H+ + histidine + 11 leucine + 6 lysine + 3 methionine + 4 phenylalanine + 98 Pi + 3 proline + 12 serine + 5 threonine + 3 tryptophan + 2 tyrosine + 9 valine | cytosol | - | - | - Closed in the default model.
MAR05271 | 2673 ATP + fibrinogen + 5346 H2O => 2673 ADP + 134 alanine + 134 arginine + 138 asparagine + 176 aspartate + 48 cysteine + 186 glutamate + 110 glutamine + 262 glycine + 2747 H+ + 62 histidine + 104 isoleucine + 166 leucine + 154 lysine + 48 methionine + 98 phenylalanine + 2673 Pi + 114 proline + 278 serine + 182 threonine + 60 tryptophan + 98 tyrosine + 122 valine | cytosol | - | - | - Closed in the default model.
MAR05272 | 2673 ATP + fibrinogen + 5346 H2O => 2673 ADP + 134 alanine + 134 arginine + 138 asparagine + 176 aspartate + 48 cysteine + 186 glutamate + 110 glutamine + 262 glycine + 2747 H+ + 62 histidine + 104 isoleucine + 166 leucine + 154 lysine + 48 methionine + 98 phenylalanine + 2673 Pi + 114 proline + 278 serine + 182 threonine + 60 tryptophan + 98 tyrosine + 122 valine | lysosome | - | CTSA or CTSG or LGMN or CTSZ or CTSH or CTSC or CTSD or NAPSA or CTSL or CTSV or CTSK or CTSS or CTSB or TPP1 or CTSW or CTSF or CTSE or CTSO | - Closed in the default model.
MAR05273 | 405 ATP + 810 H2O + haptoglobin => 405 ADP + 30 alanine + 9 arginine + 21 asparagine + 25 aspartate + 12 cysteine + 25 glutamate + 17 glutamine + 31 glycine + 411 H+ + 13 histidine + 18 isoleucine + 31 leucine + 35 lysine + 5 methionine + 8 phenylalanine + 405 Pi + 21 proline + 18 serine + 22 threonine + 8 tryptophan + 21 tyrosine + 36 valine | cytosol | - | - | - Closed in the default model.
MAR05274 | 405 ATP + 810 H2O + haptoglobin => 405 ADP + 30 alanine + 9 arginine + 21 asparagine + 25 aspartate + 12 cysteine + 25 glutamate + 17 glutamine + 31 glycine + 411 H+ + 13 histidine + 18 isoleucine + 31 leucine + 35 lysine + 5 methionine + 8 phenylalanine + 405 Pi + 21 proline + 18 serine + 22 threonine + 8 tryptophan + 21 tyrosine + 36 valine | lysosome | - | CTSA or CTSG or LGMN or CTSZ or CTSH or CTSC or CTSD or NAPSA or CTSL or CTSV or CTSK or CTSS or CTSB or TPP1 or CTSW or CTSF or CTSE or CTSO | - Closed in the default model.
MAR05275 | 809 ATP + 1618 H2O + plasminogen => 809 ADP + 37 alanine + 42 arginine + 40 asparagine + 36 aspartate + 48 cysteine + 56 glutamate + 31 glutamine + 62 glycine + 810 H+ + 24 histidine + 22 isoleucine + 48 leucine + 49 lysine + 11 methionine + 21 phenylalanine + 809 Pi + 69 proline + 56 serine + 61 threonine + 19 tryptophan + 30 tyrosine + 48 valine | cytosol | - | - | - Closed in the default model.
MAR05276 | 809 ATP + 1618 H2O + plasminogen => 809 ADP + 37 alanine + 42 arginine + 40 asparagine + 36 aspartate + 48 cysteine + 56 glutamate + 31 glutamine + 62 glycine + 810 H+ + 24 histidine + 22 isoleucine + 48 leucine + 49 lysine + 11 methionine + 21 phenylalanine + 809 Pi + 69 proline + 56 serine + 61 threonine + 19 tryptophan + 30 tyrosine + 48 valine | lysosome | - | CTSA or CTSG or LGMN or CTSZ or CTSH or CTSC or CTSD or NAPSA or CTSL or CTSV or CTSK or CTSS or CTSB or TPP1 or CTSW or CTSF or CTSE or CTSO | - Closed in the default model.
MAR05277 | 621 ATP + 1242 H2O + prothrombin => 621 ADP + 42 alanine + 44 arginine + 25 asparagine + 35 aspartate + 26 cysteine + 51 glutamate + 26 glutamine + 49 glycine + 634 H+ + 13 histidine + 22 isoleucine + 51 leucine + 29 lysine + 9 methionine + 21 phenylalanine + 621 Pi + 33 proline + 38 serine + 36 threonine + 14 tryptophan + 21 tyrosine + 37 valine | cytosol | - | - | - Closed in the default model.
MAR05278 | 621 ATP + 1242 H2O + prothrombin => 621 ADP + 42 alanine + 44 arginine + 25 asparagine + 35 aspartate + 26 cysteine + 51 glutamate + 26 glutamine + 49 glycine + 634 H+ + 13 histidine + 22 isoleucine + 51 leucine + 29 lysine + 9 methionine + 21 phenylalanine + 621 Pi + 33 proline + 38 serine + 36 threonine + 14 tryptophan + 21 tyrosine + 37 valine | lysosome | - | CTSA or CTSG or LGMN or CTSZ or CTSH or CTSC or CTSD or NAPSA or CTSL or CTSV or CTSK or CTSS or CTSB or TPP1 or CTSW or CTSF or CTSE or CTSO | - Closed in the default model.
MAR05279 | MAM00186c + 697 ATP + 1394 H2O => 697 ADP + 61 alanine + 27 arginine + 34 asparagine + 45 aspartate + 40 cysteine + 42 glutamate + 17 glutamine + 52 glycine + 699 H+ + 19 histidine + 15 isoleucine + 65 leucine + 58 lysine + 10 methionine + 28 phenylalanine + 697 Pi + 32 proline + 41 serine + 30 threonine + 8 tryptophan + 26 tyrosine + 48 valine | cytosol | - | - | - Closed in the default model.
MAR05280 | MAM00186l + 697 ATP + 1394 H2O => 697 ADP + 61 alanine + 27 arginine + 34 asparagine + 45 aspartate + 40 cysteine + 42 glutamate + 17 glutamine + 52 glycine + 699 H+ + 19 histidine + 15 isoleucine + 65 leucine + 58 lysine + 10 methionine + 28 phenylalanine + 697 Pi + 32 proline + 41 serine + 30 threonine + 8 tryptophan + 26 tyrosine + 48 valine | lysosome | - | CTSA or CTSG or LGMN or CTSZ or CTSH or CTSC or CTSD or NAPSA or CTSL or CTSV or CTSK or CTSS or CTSB or TPP1 or CTSW or CTSF or CTSE or CTSO | - Closed in the default model.
MAR05281 | apoE + 316 ATP + 632 H2O => 316 ADP + 39 alanine + 34 arginine + asparagine + 11 aspartate + 2 cysteine + 40 glutamate + 32 glutamine + 18 glycine + 320 H+ + 2 histidine + 2 isoleucine + 41 leucine + 13 lysine + 8 methionine + 4 phenylalanine + 316 Pi + 8 proline + 14 serine + 12 threonine + 8 tryptophan + 4 tyrosine + 24 valine | cytosol | - | - | - Closed in the default model.
MAR05282 | apoE + 316 ATP + 632 H2O => 316 ADP + 39 alanine + 34 arginine + asparagine + 11 aspartate + 2 cysteine + 40 glutamate + 32 glutamine + 18 glycine + 320 H+ + 2 histidine + 2 isoleucine + 41 leucine + 13 lysine + 8 methionine + 4 phenylalanine + 316 Pi + 8 proline + 14 serine + 12 threonine + 8 tryptophan + 4 tyrosine + 24 valine | lysosome | - | CTSA or CTSG or LGMN or CTSZ or CTSH or CTSC or CTSD or NAPSA or CTSL or CTSV or CTSK or CTSS or CTSB or TPP1 or CTSW or CTSF or CTSE or CTSO | -
MAR05283 | apoA1 + 266 ATP + 532 H2O => 266 ADP + 23 alanine + 17 arginine + 5 asparagine + 16 aspartate + 30 glutamate + 19 glutamine + 11 glycine + 273 H+ + 6 histidine + 41 leucine + 22 lysine + 4 methionine + 8 phenylalanine + 266 Pi + 10 proline + 16 serine + 12 threonine + 5 tryptophan + 7 tyrosine + 15 valine | cytosol | - | - | - Closed in the default model.
MAR05284 | apoA1 + 266 ATP + 532 H2O => 266 ADP + 23 alanine + 17 arginine + 5 asparagine + 16 aspartate + 30 glutamate + 19 glutamine + 11 glycine + 273 H+ + 6 histidine + 41 leucine + 22 lysine + 4 methionine + 8 phenylalanine + 266 Pi + 10 proline + 16 serine + 12 threonine + 5 tryptophan + 7 tyrosine + 15 valine | lysosome | - | CTSA or CTSG or LGMN or CTSZ or CTSH or CTSC or CTSD or NAPSA or CTSL or CTSV or CTSK or CTSS or CTSB or TPP1 or CTSW or CTSF or CTSE or CTSO | - Closed in the default model.
MAR05285 | 284 ATP + 568 H2O + STAR => 284 ADP + 21 alanine + 20 arginine + 11 asparagine + 10 aspartate + 5 cysteine + 22 glutamate + 17 glutamine + 21 glycine + 277 H+ + 6 histidine + 10 isoleucine + 31 leucine + 19 lysine + 12 methionine + 6 phenylalanine + 284 Pi + 12 proline + 20 serine + 12 threonine + 5 tryptophan + 4 tyrosine + 21 valine | lysosome | - | CTSA or CTSG or LGMN or CTSZ or CTSH or CTSC or CTSD or NAPSA or CTSL or CTSV or CTSK or CTSS or CTSB or TPP1 or CTSW or CTSF or CTSE or CTSO | - Closed in the default model.
MAR05286 | 192 ATP + GM2A + 384 H2O => 192 ADP + 10 alanine + 4 arginine + 3 asparagine + 9 aspartate + 8 cysteine + 11 glutamate + 4 glutamine + 13 glycine + 197 H+ + 3 histidine + 12 isoleucine + 28 leucine + 11 lysine + 4 methionine + 5 phenylalanine + 192 Pi + 19 proline + 20 serine + 10 threonine + 3 tryptophan + 4 tyrosine + 12 valine | lysosome | - | CTSA or CTSG or LGMN or CTSZ or CTSH or CTSC or CTSD or NAPSA or CTSL or CTSV or CTSK or CTSS or CTSB or TPP1 or CTSW or CTSF or CTSE or CTSO | - Closed in the default model.
MAR05287 | apocytochrome-C + 324 ATP + 648 H2O => 324 ADP + 38 alanine + 23 arginine + 5 asparagine + 14 aspartate + 6 cysteine + 15 glutamate + 7 glutamine + 28 glycine + 316 H+ + 10 histidine + 6 isoleucine + 37 leucine + 14 lysine + 14 methionine + 10 phenylalanine + 324 Pi + 26 proline + 25 serine + 10 threonine + 3 tryptophan + 14 tyrosine + 20 valine | lysosome | - | CTSA or CTSG or LGMN or CTSZ or CTSH or CTSC or CTSD or NAPSA or CTSL or CTSV or CTSK or CTSS or CTSB or TPP1 or CTSW or CTSF or CTSE or CTSO | - Closed in the default model.
MAR05288 | 349 ATP + glycogenin + 698 H2O => 349 ADP + 22 alanine + 12 arginine + 12 asparagine + 26 aspartate + 6 cysteine + 15 glutamate + 14 glutamine + 18 glycine + 360 H+ + 9 histidine + 12 isoleucine + 39 leucine + 18 lysine + 8 methionine + 20 phenylalanine + 349 Pi + 15 proline + 31 serine + 25 threonine + 7 tryptophan + 13 tyrosine + 28 valine | cytosol | 4.2.1.134 | HACD1 or HACD2 | 10395894, 10721716, 15489334, 8602861, 8661012 Closed in the default model.
MAR05290 | apoB48 + 4562 ATP + 9124 H2O => 4562 ADP + 276 alanine + 150 arginine + 245 asparagine + 234 aspartate + 24 cysteine + 297 glutamate + 231 glutamine + 207 glycine + 4587 H+ + 114 histidine + 287 isoleucine + 536 leucine + 356 lysine + 79 methionine + 224 phenylalanine + 4562 Pi + 171 proline + 393 serine + 299 threonine + 37 tryptophan + 153 tyrosine + 250 valine | lysosome | - | CTSA or CTSG or LGMN or CTSZ or CTSH or CTSC or CTSD or NAPSA or CTSL or CTSV or CTSK or CTSS or CTSB or TPP1 or CTSW or CTSF or CTSE or CTSO | -
MAR05291 | 474 ATP + 948 H2O + LPL => 474 ADP + 34 alanine + 22 arginine + 20 asparagine + 22 aspartate + 10 cysteine + 31 glutamate + 13 glutamine + 32 glycine + 470 H+ + 16 histidine + 25 isoleucine + 38 leucine + 35 lysine + 7 methionine + 21 phenylalanine + 474 Pi + 20 proline + 43 serine + 25 threonine + 9 tryptophan + 17 tyrosine + 35 valine | lysosome | - | - | - Closed in the default model.
MAR09817 | 104 ATP + 208 H2O + thioredoxin => 104 ADP + 8 alanine + 3 asparagine + 7 aspartate + 5 cysteine + 10 glutamate + 5 glutamine + 5 glycine + 109 H+ + histidine + 4 isoleucine + 6 leucine + 12 lysine + 3 methionine + 9 phenylalanine + 104 Pi + 3 proline + 7 serine + 4 threonine + tryptophan + tyrosine + 11 valine | cytosol | - | - | - Closed in the default model.
MAR09818 | 165 ATP + 330 H2O + mitothioredoxin => 165 ADP + 11 alanine + 9 arginine + 4 asparagine + 12 aspartate + 3 cysteine + 6 glutamate + 10 glutamine + 10 glycine + 163 H+ + 3 histidine + 9 isoleucine + 15 leucine + 11 lysine + 4 methionine + 6 phenylalanine + 165 Pi + 12 proline + 8 serine + 12 threonine + 2 tryptophan + 2 tyrosine + 17 valine | cytosol | - | - | - Closed in the default model.

Genes: ALB, CTSA, CTSG, LGMN, CTSZ, CTSH, CTSC, CTSD, NAPSA, CTSL, CTSV, CTSK, CTSS, CTSB, TPP1, CTSW, CTSF, CTSE, CTSO, HACD1, HACD2

Subsystem: Protein degradation